One subsystem of AGORA2 Helicobacter pylori GAM250AFi, a genome-scale metabolic model of Helicobacter pylori GAM250AFi, version 2.01: 14 reactions and 10 genes.
Reactions are grouped by the subsystem they have in other AGORA2 strains.

reaction | equation | compartment | EC | gene rule | PMID
1-deoxy-D-xylulose 5-phosphate synthase | Glyceraldehyde 3-phosphate + H+ + Pyruvate -> CO2 + 1-deoxy-D-xylulose 5-phosphate | cytoplasm | 4.1.3.37 | 1159039.3.603.peg | -
1-deoxy-D-xylulose reductoisomerase, reversible | 1-deoxy-D-xylulose 5-phosphate + H+ + NADPH <-> 2-C-methyl-D-erythritol 4-phosphate + NADP+ | cytoplasm | 1.1.1.267 | HMPREF1411_RS06605 or WP_001949774.1 | -
2-C-methyl-D-erythritol 4-phosphate cytidylyltransferase | 2-C-methyl-D-erythritol 4-phosphate + CTP + H+ -> 4-(cytidine 5-diphospho)-2-C-methyl-D-erythritol + Diphosphate | cytoplasm | 2.7.7.60 | HMPREF1411_RS08185 | -
4-(cytidine 5-diphospho)-2-C-methyl-D-erythritol kinase | 4-(cytidine 5-diphospho)-2-C-methyl-D-erythritol + ATP -> 2-phospho-4-(cytidine 5-diphospho)-2-C-methyl-D-erythritol + ADP + H+ | cytoplasm | 2.7.1.148 | HMPREF1411_RS09130 | -
2-C-methyl-D-erythritol 2,4-cyclodiphosphate synthase | 2-phospho-4-(cytidine 5-diphospho)-2-C-methyl-D-erythritol -> 2-C-methyl-D-erythritol 2,4-cyclodiphosphate + CMP | cytoplasm | 4.6.1.12 | HMPREF1411_RS08185 | -
2C-methyl-D-erythritol 2,4 cyclodiphosphate dehydratase | 2-C-methyl-D-erythritol 2,4-cyclodiphosphate + NADH -> 1-hydroxy-2-methyl-2-(E)-butenyl 4-diphosphate + H2O + NAD+ | cytoplasm | 1.17.7.1 | HMPREF1411_RS05460 | -
1-hydroxy-2-methyl-2-(E)-butenyl 4-diphosphate reductase (dmpp) | 1-hydroxy-2-methyl-2-(E)-butenyl 4-diphosphate + H+ + NADH -> Dimethylallyl diphosphate + H2O + NAD+ | cytoplasm | 1.17.1.2 | HMPREF1411_RS03050 or WP_000403563.1 | -
4-hydroxy-3-methylbut-2-enyl diphosphate reductase (NADP), reversible | 1-hydroxy-2-methyl-2-(E)-butenyl 4-diphosphate + H+ + NADPH <-> Dimethylallyl diphosphate + H2O + NADP+ | cytoplasm | 1.17.1.2 | HMPREF1411_RS03050 or WP_000403563.1 | -
dimethylallyl-diphosphate:leachianone-G 2-dimethylallyltransferase | Dimethylallyl diphosphate + Leachianone G <-> Diphosphate + Sophoraflavanone G | cytoplasm | - | WP_025448438.1 or HMPREF1411_RS04890 | -
1-hydroxy-2-methyl-2-(E)-butenyl 4-diphosphate reductase (ipdp) | 1-hydroxy-2-methyl-2-(E)-butenyl 4-diphosphate + H+ + NADH -> H2O + Isopentenyl diphosphate + NAD+ | cytoplasm | 1.17.1.2 | WP_000403563.1 or HMPREF1411_RS03050 | -
all-trans-Heptaprenyltransferase | all-trans-Heptaprenyl diphosphate + Isopentenyl diphosphate -> all-trans-Octaprenyl diphosphate + Diphosphate | cytoplasm | 2.5.1.90 | - | -
trans-hexaprenyltranstransferase | all-trans-Hexaprenyl diphosphate + Isopentenyl diphosphate -> all-trans-Heptaprenyl diphosphate + Diphosphate | cytoplasm | 2.5.1.30 | - | -
Hexaprenyl-pyrophosphate-synthase | Farnesyl diphosphate + 3 Isopentenyl diphosphate -> all-trans-Hexaprenyl diphosphate + 3 Diphosphate | cytoplasm | 2.5.1.83 | - | -
isopentenyl-diphosphateNAD(P)+ oxidoreductase | 1-hydroxy-2-methyl-2-(E)-butenyl 4-diphosphate + H+ + NADPH -> H2O + Isopentenyl diphosphate + NADP+ | cytoplasm | 1.17.1.2 | WP_000403563.1 or HMPREF1411_RS03050 | -

Subsystem: Terpenoid backbone biosynthesis